Benzoxazinoid biosynthesis in Listeria monocytogenes SLCC2755
Subsystem of Path2Models BMID000000142783, a genome-scale metabolic model of Listeria monocytogenes SLCC2755. It holds 1 reaction and 1 gene.
The model assigns no subsystems; reactions are grouped by the KEGG pathway of their KEGG reaction, so a group may be only a fragment of its pathway. Arrows are two-way because the pipeline did not curate directions.

reaction | equation | compartment | EC | gene rule | PMID
(1S,2R)-1-C-(indol-3-yl)glycerol 3-phosphate D-glyceraldehyde-3-phosphate-lyase | indole + D-glyceraldehyde 3-phosphate <-> (1S,2R)-1-C-(indol-3-yl)glycerol 3-phosphate(2-) | intracellular | 4.1.2.8, 4.2.1.20 | LMOSLCC2755_1637 | -